A KEGG organism pathway
Organism: Actinobacillus equuli subsp. equuli (Prokaryotes > Bacteria > other Gammaproteobacteria > Actinobacillus) (part 1 of 2)
Derived from the reference map by orthology, which does not show that the pathway is active here.

Reaction sequence 1
(1) Pyruvate <=> (S)-2-Acetolactate. (S)-2-Acetolactate + CO2 <=> 2 Pyruvate (R00226, EC 2.2.1.6). Catalysed by acetolactate synthase I/II/III large subunit: ACEE_03415, ACEE_06945; acetolactate synthase I/III small subunit: ilvH (ACEE_03410); acetolactate synthase II small subunit: ACEE_06950.
(2) (S)-2-Acetolactate <=> 3-Hydroxy-3-methyl-2-oxobutanoic acid (R05071, EC 1.1.1.86). Catalysed by ketol-acid reductoisomerase: ACEE_08045.
(3) 3-Hydroxy-3-methyl-2-oxobutanoic acid <=> (R)-2,3-Dihydroxy-3-methylbutanoate. (R)-2,3-Dihydroxy-3-methylbutanoate + NADP+ <=> 3-Hydroxy-3-methyl-2-oxobutanoic acid + NADPH + H+ (R04440, EC 1.1.1.86). Catalysed by ketol-acid reductoisomerase: ACEE_08045.
* Alternative to steps 2-3: (S)-2-Acetolactate => (R)-2,3-Dihydroxy-3-methylbutanoate. (R)-2,3-Dihydroxy-3-methylbutanoate + NADP+ <=> (S)-2-Acetolactate + NADPH + H+ (R04439, EC 1.1.1.86). Catalysed by ketol-acid reductoisomerase: ACEE_08045.
(4) (R)-2,3-Dihydroxy-3-methylbutanoate <=> 3-Methyl-2-oxobutanoic acid. (R)-2,3-Dihydroxy-3-methylbutanoate <=> 3-Methyl-2-oxobutanoic acid + H2O (R04441, EC 4.2.1.9). Catalysed by dihydroxy-acid dehydratase: ACEE_06960.
(5) 3-Methyl-2-oxobutanoic acid <=> L-Valine. L-Valine + 2-Oxoglutarate <=> 3-Methyl-2-oxobutanoic acid + L-Glutamate (R01214, EC 2.6.1.42). Catalysed by branched-chain amino acid aminotransferase: ACEE_07090.
(6) New starting compound: 2-Oxobutanoate <=> (S)-2-Aceto-2-hydroxybutanoate. Pyruvate + 2-Oxobutanoate <=> (S)-2-Aceto-2-hydroxybutanoate + CO2 (R08648, EC 2.2.1.6). Catalysed by acetolactate synthase I/II/III large subunit: ACEE_03415, ACEE_06945; acetolactate synthase I/III small subunit: ilvH; acetolactate synthase II small subunit: ACEE_06950.
(7) (S)-2-Aceto-2-hydroxybutanoate <=> (R)-3-Hydroxy-3-methyl-2-oxopentanoate (R05069, EC 1.1.1.86). Catalysed by ketol-acid reductoisomerase: ACEE_08045.
(8) (R)-3-Hydroxy-3-methyl-2-oxopentanoate <=> (R)-2,3-Dihydroxy-3-methylpentanoate. (R)-2,3-Dihydroxy-3-methylpentanoate + NADP+ <=> (R)-3-Hydroxy-3-methyl-2-oxopentanoate + NADPH + H+ (R05068, EC 1.1.1.86). Catalysed by ketol-acid reductoisomerase: ACEE_08045.
(9) (R)-2,3-Dihydroxy-3-methylpentanoate <=> (S)-3-Methyl-2-oxopentanoic acid. (R)-2,3-Dihydroxy-3-methylpentanoate <=> (S)-3-Methyl-2-oxopentanoic acid + H2O (R05070, EC 4.2.1.9). Catalysed by dihydroxy-acid dehydratase: ACEE_06960.
(10) (S)-3-Methyl-2-oxopentanoic acid <=> L-Isoleucine. L-Isoleucine + 2-Oxoglutarate <=> (S)-3-Methyl-2-oxopentanoic acid + L-Glutamate (R02199, EC 2.6.1.42). Catalysed by branched-chain amino acid aminotransferase: ACEE_07090.

Reaction sequence 2
(1) 5-Phospho-alpha-D-ribose 1-diphosphate <=> 1-(5-Phospho-D-ribosyl)-ATP. 1-(5-Phospho-D-ribosyl)-ATP + Diphosphate <=> ATP + 5-Phospho-alpha-D-ribose 1-diphosphate (R01071, EC 2.4.2.17). Catalysed by ATP phosphoribosyltransferase: hisG (ACEE_11405).
(2) 1-(5-Phospho-D-ribosyl)-ATP <=> Phosphoribosyl-AMP. 1-(5-Phospho-D-ribosyl)-ATP + H2O <=> Phosphoribosyl-AMP + Diphosphate (R04035, EC 3.6.1.31). Catalysed by phosphoribosyl-AMP cyclohydrolase / phosphoribosyl-ATP pyrophosphohydrolase: ACEE_11455.
(3) Phosphoribosyl-AMP <=> 5-(5-Phospho-D-ribosylaminoformimino)-1-(5-phosphoribosyl)-imidazole-4-carboxamide. Phosphoribosyl-AMP + H2O <=> 5-(5-Phospho-D-ribosylaminoformimino)-1-(5-phosphoribosyl)-imidazole-4-carboxamide (R04037, EC 3.5.4.19). Catalysed by phosphoribosyl-AMP cyclohydrolase / phosphoribosyl-ATP pyrophosphohydrolase: ACEE_11455.
(4) 5-(5-Phospho-D-ribosylaminoformimino)-1-(5-phosphoribosyl)-imidazole-4-carboxamide <=> N-(5'-Phospho-D-1'-ribulosylformimino)-5-amino-1-(5''-phospho-D-ribosyl)-4-imidazolecarboxamide (R04640, EC 5.3.1.16). Catalysed by phosphoribosylformimino-5-aminoimidazole carboxamide ribotide isomerase: ACEE_11440.
(5) N-(5'-Phospho-D-1'-ribulosylformimino)-5-amino-1-(5''-phospho-D-ribosyl)-4-imidazolecarboxamide <=> D-erythro-1-(Imidazol-4-yl)glycerol 3-phosphate. N-(5'-Phospho-D-1'-ribulosylformimino)-5-amino-1-(5''-phospho-D-ribosyl)-4-imidazolecarboxamide + L-Glutamine <=> D-erythro-1-(Imidazol-4-yl)glycerol 3-phosphate + 1-(5'-Phosphoribosyl)-5-amino-4-imidazolecarboxamide + L-Glutamate (R04558, EC 4.3.2.10). Catalysed by imidazole glycerol-phosphate synthase subunit HisF: ACEE_11445; imidazole glycerol-phosphate synthase subunit HisH: ACEE_11435.
(6) D-erythro-1-(Imidazol-4-yl)glycerol 3-phosphate <=> 3-(Imidazol-4-yl)-2-oxopropyl phosphate. D-erythro-1-(Imidazol-4-yl)glycerol 3-phosphate <=> 3-(Imidazol-4-yl)-2-oxopropyl phosphate + H2O (R03457, EC 4.2.1.19). Catalysed by imidazoleglycerol-phosphate dehydratase / histidinol-phosphatase: ACEE_11425.
(7) 3-(Imidazol-4-yl)-2-oxopropyl phosphate <=> L-Histidinol phosphate. L-Histidinol phosphate + 2-Oxoglutarate <=> 3-(Imidazol-4-yl)-2-oxopropyl phosphate + L-Glutamate (R03243, EC 2.6.1.9). Catalysed by histidinol-phosphate aminotransferase: ACEE_03530, ACEE_11415.
(8) L-Histidinol phosphate <=> L-Histidinol. L-Histidinol phosphate + H2O <=> L-Histidinol + Orthophosphate (R03013, EC 3.1.3.15). Catalysed by imidazoleglycerol-phosphate dehydratase / histidinol-phosphatase: ACEE_11425.
(9) L-Histidinol <=> L-Histidinal. L-Histidinol + NAD+ <=> L-Histidinal + NADH + H+ (R03012, EC 1.1.1.23). Catalysed by histidinol dehydrogenase: hisD (ACEE_11410).
(10) L-Histidinal <=> L-Histidine. L-Histidinal + H2O + NAD+ <=> L-Histidine + NADH + H+ (R01163, EC 1.1.1.23). Catalysed by histidinol dehydrogenase: hisD.

Reaction sequence 3
(1) L-Glutamate <=> L-Glutamyl-tRNA(Glu). tRNA(Glu) + L-Glutamate + ATP <=> L-Glutamyl-tRNA(Glu) + Diphosphate + AMP (R05578, EC 6.1.1.17). Catalysed by glutamyl-tRNA synthetase: ACEE_00305.
(2) L-Glutamyl-tRNA(Glu) <=> (S)-4-Amino-5-oxopentanoate. L-Glutamyl-tRNA(Glu) + NADPH + H+ <=> (S)-4-Amino-5-oxopentanoate + tRNA(Glu) + NADP+ (R04109, EC 1.2.1.70). Catalysed by glutamyl-tRNA reductase: hemA (ACEE_05440).
(3) (S)-4-Amino-5-oxopentanoate <=> 5-Aminolevulinate. 5-Aminolevulinate <=> (S)-4-Amino-5-oxopentanoate (R02272, EC 5.4.3.8). Catalysed by glutamate-1-semialdehyde 2,1-aminomutase: ACEE_09260.
(4) 5-Aminolevulinate <=> Porphobilinogen. 2 5-Aminolevulinate <=> Porphobilinogen + 2 H2O (R00036, EC 4.2.1.24). Catalysed by porphobilinogen synthase: ACEE_07650.
(5) Porphobilinogen <=> Hydroxymethylbilane. 4 Porphobilinogen + H2O <=> Hydroxymethylbilane + 4 Ammonia (R00084, EC 2.5.1.61). Catalysed by hydroxymethylbilane synthase: ACEE_01485.
(6) Hydroxymethylbilane <=> Uroporphyrinogen III. Hydroxymethylbilane <=> Uroporphyrinogen III + H2O (R03165, EC 4.2.1.75). Catalysed by uroporphyrinogen-III synthase: ACEE_01490.
(7) Uroporphyrinogen III <=> Coproporphyrinogen III. Uroporphyrinogen III <=> Coproporphyrinogen III + 4 CO2 (R03197, EC 4.1.1.37). Catalysed by uroporphyrinogen decarboxylase: hemE (ACEE_06780).
(8) Coproporphyrinogen III <=> Protoporphyrinogen IX. Coproporphyrinogen III + 2 S-Adenosyl-L-methionine <=> Protoporphyrinogen IX + 2 CO2 + 2 L-Methionine + 2 5'-Deoxyadenosine (R06895, EC 1.3.98.3). Catalysed by oxygen-independent coproporphyrinogen III oxidase: ACEE_01905.
(9) Protoporphyrinogen IX <=> Protoporphyrin. Protoporphyrinogen IX + 3 Quinone <=> Protoporphyrin + 3 Hydroquinone (R09489, EC 1.3.5.3). Catalysed by menaquinone-dependent protoporphyrinogen oxidase: ACEE_10400.
(10) Protoporphyrin <=> Heme. Protoporphyrin + Fe2+ <=> Heme + 2 H+ (R00310, EC 4.98.1.1). Catalysed by protoporphyrin/coproporphyrin ferrochelatase: hemH (ACEE_07870).

Reaction sequence 4
(1) Chorismate <=> Isochorismate (R01717, EC 5.4.4.2). Catalysed by menaquinone-specific isochorismate synthase: ACEE_01010.
(2) Isochorismate <=> 2-Succinyl-5-enolpyruvyl-6-hydroxy-3-cyclohexene-1-carboxylate. Isochorismate + 2-Oxoglutarate <=> 2-Succinyl-5-enolpyruvyl-6-hydroxy-3-cyclohexene-1-carboxylate + CO2 (R08165, EC 2.2.1.9). Catalysed by 2-succinyl-5-enolpyruvyl-6-hydroxy-3-cyclohexene-1-carboxylate synthase: ACEE_09295.
(3) 2-Succinyl-5-enolpyruvyl-6-hydroxy-3-cyclohexene-1-carboxylate <=> (1R,6R)-6-Hydroxy-2-succinylcyclohexa-2,4-diene-1-carboxylate. 2-Succinyl-5-enolpyruvyl-6-hydroxy-3-cyclohexene-1-carboxylate <=> (1R,6R)-6-Hydroxy-2-succinylcyclohexa-2,4-diene-1-carboxylate + Pyruvate (R08166, EC 4.2.99.20). Catalysed by 2-succinyl-6-hydroxy-2,4-cyclohexadiene-1-carboxylate synthase: ACEE_09300.
(4) (1R,6R)-6-Hydroxy-2-succinylcyclohexa-2,4-diene-1-carboxylate <=> 2-Succinylbenzoate. 2-Succinylbenzoate + H2O <=> (1R,6R)-6-Hydroxy-2-succinylcyclohexa-2,4-diene-1-carboxylate (R04031, EC 4.2.1.113). Catalysed by o-succinylbenzoate synthase: ACEE_02265.
(5) 2-Succinylbenzoate <=> 2-Succinylbenzoyl-CoA. ATP + 2-Succinylbenzoate + CoA <=> AMP + Diphosphate + 2-Succinylbenzoyl-CoA (R04030, EC 6.2.1.26). Catalysed by o-succinylbenzoate---CoA ligase: ACEE_03290.
(6) 2-Succinylbenzoyl-CoA <=> 1,4-Dihydroxy-2-naphthoyl-CoA. 2-Succinylbenzoyl-CoA <=> 1,4-Dihydroxy-2-naphthoyl-CoA + H2O (R07263, EC 4.1.3.36). Catalysed by naphthoate synthase: ACEE_08720.
(7) 1,4-Dihydroxy-2-naphthoyl-CoA <=> 1,4-Dihydroxy-2-naphthoate. 1,4-Dihydroxy-2-naphthoyl-CoA + H2O <=> 1,4-Dihydroxy-2-naphthoate + CoA (R07262, EC 3.1.2.28). Catalysed by 1,4-dihydroxy-2-naphthoyl-CoA hydrolase: ACEE_10280.
(8) 1,4-Dihydroxy-2-naphthoate + all-trans-Polyprenyl diphosphate <=> Demethylmenaquinol. all-trans-Polyprenyl diphosphate + 1,4-Dihydroxy-2-naphthoate <=> Demethylmenaquinol + Diphosphate + CO2 (R10757, EC 2.5.1.74). Catalysed by 1,4-dihydroxy-2-naphthoate polyprenyltransferase: ACEE_10655.
(9) Demethylmenaquinol <=> Menaquinol. Demethylmenaquinol + S-Adenosyl-L-methionine <=> Menaquinol + S-Adenosyl-L-homocysteine (R09736, EC 2.1.1.163). Catalysed by demethylmenaquinone methyltransferase / 2-methoxy-6-polyprenyl-1,4-benzoquinol methylase: ubiE (ACEE_07680).

Reaction sequence 5
(1) Chorismate <=> 4-Hydroxybenzoate. 4-Hydroxybenzoate + Pyruvate <=> Chorismate (R01302, EC 4.1.3.40). Catalysed by chorismate lyase: ACEE_08640.
(2) 4-Hydroxybenzoate + all-trans-Polyprenyl diphosphate <=> 4-Hydroxy-3-polyprenylbenzoate. all-trans-Polyprenyl diphosphate + 4-Hydroxybenzoate <=> 4-Hydroxy-3-polyprenylbenzoate + Diphosphate (R05000, EC 2.5.1.39). Catalysed by 4-hydroxybenzoate polyprenyltransferase: ubiA (ACEE_05080).
(3) 4-Hydroxy-3-polyprenylbenzoate <=> 2-Polyprenylphenol. 2-Polyprenylphenol + CO2 <=> 4-Hydroxy-3-polyprenylbenzoate (R04985, EC 4.1.1.98). Catalysed by 4-hydroxy-3-polyprenylbenzoate decarboxylase: ACEE_10710; flavin prenyltransferase: ACEE_03390.
(4) 2-Polyprenylphenol <=> 2-Polyprenyl-6-hydroxyphenol. 2-Polyprenylphenol + NADPH + H+ + Oxygen <=> 2-Polyprenyl-6-hydroxyphenol + NADP+ + H2O (R08768, EC 1.14.13.240). Catalysed by 2-polyprenylphenol 6-hydroxylase: ACEE_05630.
(5) 2-Polyprenyl-6-hydroxyphenol <=> 2-Polyprenyl-6-methoxyphenol. 2-Polyprenyl-6-hydroxyphenol + S-Adenosyl-L-methionine <=> 2-Polyprenyl-6-methoxyphenol + S-Adenosyl-L-homocysteine (R08769, EC 2.1.1.222). Catalysed by 2-polyprenyl-6-hydroxyphenyl methylase / 3-demethylubiquinone-9 3-methyltransferase: ACEE_01450.
(6) 2-Polyprenyl-6-methoxyphenol <=> 2-Methoxy-6-all-trans-polyprenyl-1,4-benzoquinol. 2-Polyprenyl-6-methoxyphenol + Oxygen <=> 2-Methoxy-6-all-trans-polyprenyl-1,4-benzoquinol + H2O (R12658, EC 1.14.13.-). Catalysed by 2-octaprenyl-6-methoxyphenol hydroxylase: ACEE_05650.
(7) 2-Methoxy-6-all-trans-polyprenyl-1,4-benzoquinol <=> 5-Methoxy-2-methyl-3-(all-trans-polyprenyl)benzene-1,4-diol. S-Adenosyl-L-methionine + 2-Methoxy-6-all-trans-polyprenyl-1,4-benzoquinol <=> S-Adenosyl-L-homocysteine + 5-Methoxy-2-methyl-3-(all-trans-polyprenyl)benzene-1,4-diol (R09737, EC 2.1.1.201). Catalysed by demethylmenaquinone methyltransferase / 2-methoxy-6-polyprenyl-1,4-benzoquinol methylase: ubiE.
(8) 5-Methoxy-2-methyl-3-(all-trans-polyprenyl)benzene-1,4-diol <=> 3-Demethylubiquinol. 5-Methoxy-2-methyl-3-(all-trans-polyprenyl)benzene-1,4-diol + Reduced acceptor + Oxygen <=> 3-Demethylubiquinol + Acceptor + H2O (R12067, EC 1.14.99.60). Catalysed by 3-demethoxyubiquinol 3-hydroxylase: ubiF (ACEE_09315).
(9) 3-Demethylubiquinol <=> Ubiquinol. S-Adenosyl-L-methionine + 3-Demethylubiquinol <=> S-Adenosyl-L-homocysteine + Ubiquinol (R12657, EC 2.1.1.64). Catalysed by 2-polyprenyl-6-hydroxyphenyl methylase / 3-demethylubiquinone-9 3-methyltransferase: ACEE_01450.

Reaction sequence 6
(1) L-Glutamyl-tRNA(Glu) <=> (S)-4-Amino-5-oxopentanoate. Reaction R04109 (hemA), as in step 2 of reaction sequence 3.
(2) (S)-4-Amino-5-oxopentanoate <=> 5-Aminolevulinate. Reaction R02272 (ACEE_09260), as in step 3 of reaction sequence 3.
(3) 5-Aminolevulinate <=> Porphobilinogen. Reaction R00036 (ACEE_07650), as in step 4 of reaction sequence 3.
(4) Porphobilinogen <=> Hydroxymethylbilane. Reaction R00084 (ACEE_01485), as in step 5 of reaction sequence 3.
(5) Hydroxymethylbilane <=> Uroporphyrinogen III. Reaction R03165 (ACEE_01490), as in step 6 of reaction sequence 3.
(6) Uroporphyrinogen III <=> Precorrin 2. 2 S-Adenosyl-L-methionine + Uroporphyrinogen III <=> 2 S-Adenosyl-L-homocysteine + Precorrin 2 (R03194, EC 2.1.1.107). Catalysed by uroporphyrin-III C-methyltransferase / precorrin-2 dehydrogenase / sirohydrochlorin ferrochelatase: ACEE_08010; uroporphyrin-III C-methyltransferase: ACEE_01495.
(7) Precorrin 2 <=> Sirohydrochlorin. Precorrin 2 + NAD+ <=> Sirohydrochlorin + NADH + H+ (R03947, EC 1.3.1.76). Catalysed by uroporphyrin-III C-methyltransferase / precorrin-2 dehydrogenase / sirohydrochlorin ferrochelatase: ACEE_08010.
(8) Sirohydrochlorin <=> Siroheme. Siroheme + 2 H+ <=> Fe2+ + Sirohydrochlorin (R02864, EC 4.99.1.4). Catalysed by uroporphyrin-III C-methyltransferase / precorrin-2 dehydrogenase / sirohydrochlorin ferrochelatase: ACEE_08010.

Reaction sequence 7
(1) Phosphoenolpyruvate + D-Erythrose 4-phosphate <=> 2-Dehydro-3-deoxy-D-arabino-heptonate 7-phosphate. Phosphoenolpyruvate + D-Erythrose 4-phosphate + H2O <=> 2-Dehydro-3-deoxy-D-arabino-heptonate 7-phosphate + Orthophosphate (R01826, EC 2.5.1.54). Catalysed by 3-deoxy-7-phosphoheptulonate synthase: ACEE_04035, ACEE_06245.
(2) 2-Dehydro-3-deoxy-D-arabino-heptonate 7-phosphate <=> 3-Dehydroquinate. 2-Dehydro-3-deoxy-D-arabino-heptonate 7-phosphate <=> 3-Dehydroquinate + Orthophosphate (R03083, EC 4.2.3.4). Catalysed by 3-dehydroquinate synthase: ACEE_06325.
(3) 3-Dehydroquinate <=> 3-Dehydroshikimate. 3-Dehydroquinate <=> 3-Dehydroshikimate + H2O (R03084, EC 4.2.1.10). Catalysed by 3-dehydroquinate dehydratase II: ACEE_08315.
(4) 3-Dehydroshikimate <=> Shikimate. Shikimate + NADP+ <=> 3-Dehydroshikimate + NADPH + H+ (R02413, EC 1.1.1.25). Catalysed by shikimate dehydrogenase: ACEE_06370.
(5) Shikimate <=> Shikimate 3-phosphate. ATP + Shikimate <=> ADP + Shikimate 3-phosphate (R02412, EC 2.7.1.71). Catalysed by shikimate kinase: aroK (ACEE_06320).
(6) Shikimate 3-phosphate <=> 5-O-(1-Carboxyvinyl)-3-phosphoshikimate. Phosphoenolpyruvate + Shikimate 3-phosphate <=> Orthophosphate + 5-O-(1-Carboxyvinyl)-3-phosphoshikimate (R03460, EC 2.5.1.19). Catalysed by 3-phosphoshikimate 1-carboxyvinyltransferase: ACEE_03535.
(7) 5-O-(1-Carboxyvinyl)-3-phosphoshikimate <=> Chorismate. 5-O-(1-Carboxyvinyl)-3-phosphoshikimate <=> Chorismate + Orthophosphate (R01714, EC 4.2.3.5). Catalysed by chorismate synthase: ACEE_03305.

Reaction sequence 8
(1) Chorismate <=> Anthranilate. Chorismate + Ammonia <=> Anthranilate + Pyruvate + H2O (R00985, EC 4.1.3.27). Catalysed by anthranilate synthase component I: ACEE_00740; anthranilate synthase component II: ACEE_00735. Alternatively: Chorismate + L-Glutamine <=> Anthranilate + Pyruvate + L-Glutamate (R00986, EC 4.1.3.27). Catalysed by anthranilate synthase component I: ACEE_00740; anthranilate synthase component II: ACEE_00735.
(2) Anthranilate <=> N-(5-Phospho-D-ribosyl)anthranilate. N-(5-Phospho-D-ribosyl)anthranilate + Diphosphate <=> Anthranilate + 5-Phospho-alpha-D-ribose 1-diphosphate (R01073, EC 2.4.2.18). Catalysed by anthranilate phosphoribosyltransferase: ACEE_00730.
(3) N-(5-Phospho-D-ribosyl)anthranilate <=> 1-(2-Carboxyphenylamino)-1-deoxy-D-ribulose 5-phosphate (R03509, EC 5.3.1.24). Catalysed by indole-3-glycerol phosphate synthase / phosphoribosylanthranilate isomerase: ACEE_05245.
(4) 1-(2-Carboxyphenylamino)-1-deoxy-D-ribulose 5-phosphate <=> Indoleglycerol phosphate. 1-(2-Carboxyphenylamino)-1-deoxy-D-ribulose 5-phosphate <=> Indoleglycerol phosphate + CO2 + H2O (R03508, EC 4.1.1.48). Catalysed by indole-3-glycerol phosphate synthase / phosphoribosylanthranilate isomerase: ACEE_05245.
(5) Indoleglycerol phosphate <=> L-Tryptophan. L-Serine + Indoleglycerol phosphate <=> L-Tryptophan + D-Glyceraldehyde 3-phosphate + H2O (R02722, EC 4.2.1.20). Catalysed by tryptophan synthase alpha chain: ACEE_02755; tryptophan synthase beta chain: ACEE_02750.

Reaction sequence 9
(1) L-Aspartate <=> 4-Phospho-L-aspartate. ATP + L-Aspartate <=> ADP + 4-Phospho-L-aspartate (R00480, EC 2.7.2.4). Catalysed by aspartate kinase: ACEE_03500; bifunctional aspartokinase / homoserine dehydrogenase 1: thrA (ACEE_01155).
(2) 4-Phospho-L-aspartate <=> L-Aspartate 4-semialdehyde. L-Aspartate 4-semialdehyde + Orthophosphate + NADP+ <=> 4-Phospho-L-aspartate + NADPH + H+ (R02291, EC 1.2.1.11). Catalysed by aspartate-semialdehyde dehydrogenase: ACEE_00025.
(3) L-Aspartate 4-semialdehyde <=> L-Homoserine. L-Homoserine + NAD+ <=> L-Aspartate 4-semialdehyde + NADH + H+ (R01773, EC 1.1.1.3). Catalysed by bifunctional aspartokinase / homoserine dehydrogenase 1: thrA. Alternatively: L-Homoserine + NADP+ <=> L-Aspartate 4-semialdehyde + NADPH + H+ (R01775, EC 1.1.1.3). Catalysed by bifunctional aspartokinase / homoserine dehydrogenase 1: thrA.
(4) L-Homoserine <=> O-Phospho-L-homoserine. ATP + L-Homoserine <=> ADP + O-Phospho-L-homoserine (R01771, EC 2.7.1.39). Catalysed by homoserine kinase: ACEE_01150.
(5) O-Phospho-L-homoserine <=> L-Threonine. O-Phospho-L-homoserine + H2O <=> L-Threonine + Orthophosphate (R01466, EC 4.2.3.1). Catalysed by threonine synthase: ACEE_01280, ACEE_10000.

Reaction sequence 10
(1) 3-Methyl-2-oxobutanoic acid + Acetyl-CoA <=> alpha-Isopropylmalate. alpha-Isopropylmalate + CoA <=> Acetyl-CoA + 3-Methyl-2-oxobutanoic acid + H2O (R01213, EC 2.3.3.13). Catalysed by 2-isopropylmalate synthase: ACEE_05500.
(2) alpha-Isopropylmalate <=> (2R,3S)-3-Isopropylmalate. alpha-Isopropylmalate <=> 2-Isopropylmaleate + H2O (R03968, EC 4.2.1.33). Catalysed by 3-isopropylmalate/(R)-2-methylmalate dehydratase large subunit: ACEE_06640; 3-isopropylmalate/(R)-2-methylmalate dehydratase small subunit: leuD (ACEE_06645). Then: (2R,3S)-3-Isopropylmalate <=> 2-Isopropylmaleate + H2O (R04001, EC 4.2.1.33). Catalysed by 3-isopropylmalate/(R)-2-methylmalate dehydratase large subunit: ACEE_06640; 3-isopropylmalate/(R)-2-methylmalate dehydratase small subunit: leuD.
(3) (2R,3S)-3-Isopropylmalate => 4-Methyl-2-oxopentanoate. (2R,3S)-3-Isopropylmalate + NAD+ <=> (2S)-2-Isopropyl-3-oxosuccinate + NADH + H+ (R04426, EC 1.1.1.85). Catalysed by 3-isopropylmalate dehydrogenase: ACEE_02595. Then: 4-Methyl-2-oxopentanoate + CO2 <=> (2S)-2-Isopropyl-3-oxosuccinate (R01652). Non-enzymatic.

Reaction sequence 11
(1) L-Serine <=> O-Acetyl-L-serine. L-Serine + Acetyl-CoA <=> O-Acetyl-L-serine + CoA (R00586, EC 2.3.1.30). Catalysed by serine O-acetyltransferase: ACEE_10780.
(2) O-Acetyl-L-serine + Hydrogen sulfide <=> L-Cysteine. O-Acetyl-L-serine + Hydrogen sulfide <=> L-Cysteine + Acetate (R00897, EC 2.5.1.47). Catalysed by cysteine synthase: ACEE_01145.

Reaction sequence 12 (genes listed for only part of it)
(1) GTP <=> 2,5-Diamino-6-(5-phospho-D-ribosylamino)pyrimidin-4(3H)-one. GTP + 4 H2O <=> Formate + 2,5-Diamino-6-(5-phospho-D-ribosylamino)pyrimidin-4(3H)-one + 2 Orthophosphate (R00425, EC 3.5.4.25). Catalysed by 3,4-dihydroxy 2-butanone 4-phosphate synthase / GTP cyclohydrolase II: ACEE_05375.
(2) 2,5-Diamino-6-(5-phospho-D-ribosylamino)pyrimidin-4(3H)-one <=> 5-Amino-6-(5'-phosphoribosylamino)uracil. 2,5-Diamino-6-(5-phospho-D-ribosylamino)pyrimidin-4(3H)-one + H2O <=> 5-Amino-6-(5'-phosphoribosylamino)uracil + Ammonia (R03459, EC 3.5.4.26). Catalysed by diaminohydroxyphosphoribosylaminopyrimidine deaminase / 5-amino-6-(5-phosphoribosylamino)uracil reductase: ACEE_05385.
(3) 5-Amino-6-(5'-phosphoribosylamino)uracil <=> 5-Amino-6-(5'-phospho-D-ribitylamino)uracil. 5-Amino-6-(5'-phospho-D-ribitylamino)uracil + NADP+ <=> 5-Amino-6-(5'-phosphoribosylamino)uracil + NADPH + H+ (R03458, EC 1.1.1.193). Catalysed by diaminohydroxyphosphoribosylaminopyrimidine deaminase / 5-amino-6-(5-phosphoribosylamino)uracil reductase: ACEE_05385.
(4) 5-Amino-6-(5'-phospho-D-ribitylamino)uracil <=> 5-Amino-6-(1-D-ribitylamino)uracil. Reaction R07280. No gene is listed for this step.
(5) New starting compound: D-Ribulose 5-phosphate <=> L-3,4-Dihydroxybutan-2-one 4-phosphate. D-Ribulose 5-phosphate <=> L-3,4-Dihydroxybutan-2-one 4-phosphate + Formate (R07281, EC 4.1.99.12). Catalysed by 3,4-dihydroxy 2-butanone 4-phosphate synthase / GTP cyclohydrolase II: ACEE_05375.
(6) 5-Amino-6-(1-D-ribitylamino)uracil + L-3,4-Dihydroxybutan-2-one 4-phosphate <=> 6,7-Dimethyl-8-(D-ribityl)lumazine. 5-Amino-6-(1-D-ribitylamino)uracil + L-3,4-Dihydroxybutan-2-one 4-phosphate <=> 6,7-Dimethyl-8-(D-ribityl)lumazine + 2 H2O + Orthophosphate (R04457, EC 2.5.1.78). Catalysed by 6,7-dimethyl-8-ribityllumazine synthase: ribH (ACEE_05370).
(7) 6,7-Dimethyl-8-(D-ribityl)lumazine <=> Riboflavin. 2 6,7-Dimethyl-8-(D-ribityl)lumazine <=> Riboflavin + 5-Amino-6-(1-D-ribitylamino)uracil (R00066, EC 2.5.1.9). Catalysed by riboflavin synthase: ACEE_05380.
(8) Riboflavin <=> FMN. ATP + Riboflavin <=> ADP + FMN (R00549, EC 2.7.1.26). Catalysed by riboflavin kinase / FMN adenylyltransferase: ACEE_07250.
(9) FMN <=> FAD. ATP + FMN <=> Diphosphate + FAD (R00161, EC 2.7.7.2). Catalysed by riboflavin kinase / FMN adenylyltransferase: ACEE_07250.

Reaction sequence 13 (genes listed for only part of it)
(1) D-Glyceraldehyde 3-phosphate + Pyruvate <=> 1-Deoxy-D-xylulose 5-phosphate. Pyruvate + D-Glyceraldehyde 3-phosphate <=> 1-Deoxy-D-xylulose 5-phosphate + CO2 (R05636, EC 2.2.1.7). Catalysed by 1-deoxy-D-xylulose-5-phosphate synthase: ACEE_06255.
(2) 1-Deoxy-D-xylulose 5-phosphate <=> 2-C-Methyl-D-erythritol 4-phosphate. 2-C-Methyl-D-erythritol 4-phosphate + NADP+ <=> 1-Deoxy-D-xylulose 5-phosphate + NADPH + H+ (R05688, EC 1.1.1.267). Catalysed by 1-deoxy-D-xylulose-5-phosphate reductoisomerase: ACEE_05430.
(3) 2-C-Methyl-D-erythritol 4-phosphate <=> 4-(Cytidine 5'-diphospho)-2-C-methyl-D-erythritol. 2-C-Methyl-D-erythritol 4-phosphate + CTP <=> 4-(Cytidine 5'-diphospho)-2-C-methyl-D-erythritol + Diphosphate (R05633, EC 2.7.7.60). Catalysed by 2-C-methyl-D-erythritol 4-phosphate cytidylyltransferase: ACEE_02645.
(4) 4-(Cytidine 5'-diphospho)-2-C-methyl-D-erythritol <=> 2-Phospho-4-(cytidine 5'-diphospho)-2-C-methyl-D-erythritol. 4-(Cytidine 5'-diphospho)-2-C-methyl-D-erythritol + ATP <=> 2-Phospho-4-(cytidine 5'-diphospho)-2-C-methyl-D-erythritol + ADP (R05634, EC 2.7.1.148). Catalysed by 4-diphosphocytidyl-2-C-methyl-D-erythritol kinase: ACEE_02790.
(5) 2-Phospho-4-(cytidine 5'-diphospho)-2-C-methyl-D-erythritol <=> 2-C-Methyl-D-erythritol 2,4-cyclodiphosphate. 2-Phospho-4-(cytidine 5'-diphospho)-2-C-methyl-D-erythritol <=> 2-C-Methyl-D-erythritol 2,4-cyclodiphosphate + CMP (R05637, EC 4.6.1.12). Catalysed by 2-C-methyl-D-erythritol 2,4-cyclodiphosphate synthase: ispF (ACEE_02640).
(6) 2-C-Methyl-D-erythritol 2,4-cyclodiphosphate <=> 1-Hydroxy-2-methyl-2-butenyl 4-diphosphate. 2-C-Methyl-D-erythritol 2,4-cyclodiphosphate + 2 Reduced ferredoxin <=> 1-Hydroxy-2-methyl-2-butenyl 4-diphosphate + H2O + 2 Oxidized ferredoxin (R08689, EC 1.17.7.1). Catalysed by (E)-4-hydroxy-3-methylbut-2-enyl-diphosphate synthase: ACEE_00665. Alternatively: 1-Hydroxy-2-methyl-2-butenyl 4-diphosphate + H2O + Oxidized flavodoxin <=> 2-C-Methyl-D-erythritol 2,4-cyclodiphosphate + Reduced flavodoxin (R10859, EC 1.17.7.3). Catalysed by (E)-4-hydroxy-3-methylbut-2-enyl-diphosphate synthase: ACEE_00665.
(7) 1-Hydroxy-2-methyl-2-butenyl 4-diphosphate <=> Isopentenyl diphosphate. 1-Hydroxy-2-methyl-2-butenyl 4-diphosphate + 2 Reduced ferredoxin + 2 H+ <=> Isopentenyl diphosphate + 2 Oxidized ferredoxin + H2O (R05884, EC 1.17.7.4). Catalysed by 4-hydroxy-3-methylbut-2-en-1-yl diphosphate reductase: ispH (ACEE_10155).
(8) Isopentenyl diphosphate <=> Dimethylallyl diphosphate. Reaction R01123. No gene is listed for this step.

Reaction sequence 14 (genes listed for only part of it)
(1) L-Aspartate <=> 4-Phospho-L-aspartate. Reaction R00480 (ACEE_03500, thrA), as in step 1 of reaction sequence 9.
(2) 4-Phospho-L-aspartate <=> L-Aspartate 4-semialdehyde. Reaction R02291 (ACEE_00025), as in step 2 of reaction sequence 9.
(3) L-Aspartate 4-semialdehyde <=> (2S,4S)-4-Hydroxy-2,3,4,5-tetrahydrodipicolinate. L-Aspartate 4-semialdehyde + Pyruvate <=> (2S,4S)-4-Hydroxy-2,3,4,5-tetrahydrodipicolinate + H2O (R10147, EC 4.3.3.7). Catalysed by 4-hydroxy-tetrahydrodipicolinate synthase: ACEE_02170.
(4) (2S,4S)-4-Hydroxy-2,3,4,5-tetrahydrodipicolinate <=> 2,3,4,5-Tetrahydrodipicolinate. 2,3,4,5-Tetrahydrodipicolinate + NAD+ + H2O <=> (2S,4S)-4-Hydroxy-2,3,4,5-tetrahydrodipicolinate + NADH + H+ (R04198, EC 1.17.1.8). Catalysed by 4-hydroxy-tetrahydrodipicolinate reductase: ACEE_03610. Alternatively: 2,3,4,5-Tetrahydrodipicolinate + NADP+ + H2O <=> (2S,4S)-4-Hydroxy-2,3,4,5-tetrahydrodipicolinate + NADPH + H+ (R04199, EC 1.17.1.8). Catalysed by 4-hydroxy-tetrahydrodipicolinate reductase: ACEE_03610.
(5) 2,3,4,5-Tetrahydrodipicolinate <=> LL-2,6-Diaminoheptanedioate. Reaction R07613. No gene is listed for this step.
(6) LL-2,6-Diaminoheptanedioate <=> meso-2,6-Diaminoheptanedioate (R02735, EC 5.1.1.7). Catalysed by diaminopimelate epimerase: dapF (ACEE_10505).
(7) meso-2,6-Diaminoheptanedioate <=> L-Lysine. meso-2,6-Diaminoheptanedioate <=> L-Lysine + CO2 (R00451, EC 4.1.1.20). Catalysed by diaminopimelate decarboxylase: ACEE_10360.

Reaction sequence 15 (genes listed for only part of it)
(1) Ammonia <=> L-Glutamine. ATP + L-Glutamate + Ammonia <=> ADP + Orthophosphate + L-Glutamine (R00253, EC 6.3.1.2). Catalysed by glutamine synthetase: glnA (ACEE_07850).
(2) L-Glutamine <=> Carbamoyl phosphate. Reaction R00575. No gene is listed for this step.
(3) Carbamoyl phosphate <=> L-Citrulline. Carbamoyl phosphate + L-Ornithine <=> Orthophosphate + L-Citrulline (R01398, EC 2.1.3.3). Catalysed by ornithine carbamoyltransferase: ACEE_07455.
(4) L-Citrulline <=> N-(L-Arginino)succinate. ATP + L-Citrulline + L-Aspartate <=> AMP + Diphosphate + N-(L-Arginino)succinate (R01954, EC 6.3.4.5). Catalysed by argininosuccinate synthase: ACEE_02465.
(5) N-(L-Arginino)succinate <=> L-Arginine. N-(L-Arginino)succinate <=> Fumarate + L-Arginine (R01086, EC 4.3.2.1). Catalysed by argininosuccinate lyase: ACEE_00650.
(6) L-Arginine <=> CO2 + Ammonia. Reaction R13308. No gene is listed for this step.

Reaction sequence 16
(1) Chorismate <=> Prephenate (R01715, EC 5.4.99.5). Catalysed by chorismate mutase / prephenate dehydratase: pheA (ACEE_00960); chorismate mutase / prephenate dehydrogenase: ACEE_06250.
(2) Prephenate <=> Phenylpyruvate. Prephenate <=> Phenylpyruvate + H2O + CO2 (R01373, EC 4.2.1.51). Catalysed by chorismate mutase / prephenate dehydratase: pheA.
(3) Phenylpyruvate <=> L-Phenylalanine. L-Phenylalanine + 2-Oxoglutarate <=> Phenylpyruvate + L-Glutamate (R00694, EC 2.6.1.1, 2.6.1.9). Catalysed by aspartate aminotransferase: ACEE_03720; histidinol-phosphate aminotransferase: ACEE_03530, ACEE_11415.

Reaction sequence 17 (genes listed for only part of it)
(1) D-Glucose 1-phosphate <=> ADP-glucose. ATP + D-Glucose 1-phosphate <=> Diphosphate + ADP-glucose (R00948, EC 2.7.7.27). Catalysed by glucose-1-phosphate adenylyltransferase: glgC (ACEE_02235).
(2) ADP-glucose <=> Amylose. ADP-glucose + Amylose <=> ADP + Amylose (R02421, EC 2.4.1.21). Catalysed by starch synthase: glgA (ACEE_02240).
(3) Amylose <=> Starch (R02110, EC 2.4.1.18). Catalysed by 1,4-alpha-glucan branching enzyme: ACEE_02225.
(4) Starch <=> Maltodextrin. Reaction R11261. No gene is listed for this step.
(5) Maltodextrin <=> 1-alpha-D-[(1->4)-alpha-D-Glucosyl](n-1)-alpha-D-glucopyranoside. Reaction R01824. No gene is listed for this step.
(6) 1-alpha-D-[(1->4)-alpha-D-Glucosyl](n-1)-alpha-D-glucopyranoside <=> alpha,alpha-Trehalose. Reaction R11256. No gene is listed for this step.

Reaction sequence 18 (genes listed for only part of it)
(1) Dimethylallyl diphosphate + Isopentenyl diphosphate <=> Geranyl diphosphate. Dimethylallyl diphosphate + Isopentenyl diphosphate <=> Diphosphate + Geranyl diphosphate (R01658, EC 2.5.1.1). Catalysed by farnesyl diphosphate synthase: ACEE_04660.
(2) Geranyl diphosphate + Isopentenyl diphosphate <=> trans,trans-Farnesyl diphosphate. Geranyl diphosphate + Isopentenyl diphosphate <=> Diphosphate + trans,trans-Farnesyl diphosphate (R02003, EC 2.5.1.10). Catalysed by farnesyl diphosphate synthase: ACEE_04660.
(3) trans,trans-Farnesyl diphosphate + Isopentenyl diphosphate <=> Geranylgeranyl diphosphate. Reaction R02061. No gene is listed for this step.

Reaction sequence 19 (genes listed for only part of it)
(1) D-Glucose 1-phosphate <=> dTDP-glucose. dTTP + D-Glucose 1-phosphate <=> Diphosphate + dTDP-glucose (R02328, EC 2.7.7.24). Catalysed by glucose-1-phosphate thymidylyltransferase: ACEE_10860.
(2) dTDP-glucose <=> dTDP-4-oxo-6-deoxy-D-glucose. dTDP-glucose <=> dTDP-4-oxo-6-deoxy-D-glucose + H2O (R06513, EC 4.2.1.46). Catalysed by dTDP-glucose 4,6-dehydratase: ACEE_10855.
(3) dTDP-4-oxo-6-deoxy-D-glucose <=> dTDP-4-dehydro-beta-L-rhamnose. Reaction R06514. No gene is listed for this step.
(4) dTDP-4-dehydro-beta-L-rhamnose <=> dTDP-L-rhamnose. Reaction R02777. No gene is listed for this step.

Further reactions
* 3-Oxo-OPC8-CoA <=> OPC6-CoA. OPC6-CoA + Acetyl-CoA <=> CoA + 3-Oxo-OPC8-CoA (R07891, EC 2.3.1.16). Catalysed by acetyl-CoA acyltransferase: ACEE_05550.
* 3-Oxo-OPC6-CoA <=> OPC4-CoA. OPC4-CoA + Acetyl-CoA <=> CoA + 3-Oxo-OPC6-CoA (R07895, EC 2.3.1.16). Catalysed by acetyl-CoA acyltransferase: ACEE_05550.
* 3-Oxo-OPC4-CoA <=> (+)-7-Isojasmonic acid CoA. (+)-7-Isojasmonic acid CoA + Acetyl-CoA <=> CoA + 3-Oxo-OPC4-CoA (R07899, EC 2.3.1.16). Catalysed by acetyl-CoA acyltransferase: ACEE_05550.
* Acetyl-CoA <=> Acetoacetyl-CoA. 2 Acetyl-CoA <=> CoA + Acetoacetyl-CoA (R00238, EC 2.3.1.16, 2.3.1.9). Catalysed by acetyl-CoA C-acetyltransferase: ACEE_08270; acetyl-CoA acyltransferase: ACEE_05550.
* trans-Anhydromevalonate 5-phosphate <=> Isopentenyl phosphate. trans-Anhydromevalonate 5-phosphate <=> Isopentenyl phosphate + CO2 (R12895, EC 4.1.1.126). Catalysed by flavin prenyltransferase: ACEE_03390.
* 2-Phosphoglycolate <=> Glycolate. 2-Phosphoglycolate + H2O <=> Glycolate + Orthophosphate (R01334, EC 3.1.3.18). Catalysed by phosphoglycolate phosphatase: ACEE_08475.
* Hydrogen peroxide <=> Oxygen. 2 Hydrogen peroxide <=> Oxygen + 2 H2O (R00009, EC 1.11.1.6). Catalysed by catalase: ACEE_01775.
* Glycine <=> L-Serine. 5,10-Methylenetetrahydrofolate + Glycine + H2O <=> Tetrahydrofolate + L-Serine (R00945, EC 2.1.2.1). Catalysed by glycine hydroxymethyltransferase: glyA (ACEE_01640).
* Hydroxypyruvate <=> D-Glycerate. D-Glycerate + NAD+ <=> Hydroxypyruvate + NADH + H+ (R01388, EC 1.1.1.29). Catalysed by glycerate dehydrogenase: ACEE_11495.
* Glycine <=> Ammonia. Glycine + Tetrahydrofolate + NAD+ <=> 5,10-Methylenetetrahydrofolate + Ammonia + CO2 + NADH + H+ (R01221, EC 1.4.1.27). Catalysed by dihydrolipoyl dehydrogenase: ACEE_02815.
* D-Fructose 6-phosphate <=> D-Mannose 6-phosphate. D-Mannose 6-phosphate <=> D-Fructose 6-phosphate (R00772, EC 5.3.1.8). Catalysed by mannose-6-phosphate isomerase: ACEE_10970.
* D-Mannose 6-phosphate <=> D-Mannose 1-phosphate (R01818, EC 5.4.2.8). Catalysed by phosphomannomutase: ACEE_04180.
* Anthraniloyl-CoA <=> 2-Methylquinolin-4-ol. Anthraniloyl-CoA + 2 Malonyl-CoA <=> 2-Methylquinolin-4-ol + 3 CO2 + 3 CoA (R12049, EC 2.3.1.-). Catalysed by acyl carrier protein: ACEE_08745.

The pathway described above: Biosynthesis of secondary metabolites - Actinobacillus equuli subsp. equuli
KEGG pathway aeu01110
Class: Pathway map
